One subsystem of Ruminococcus_sp_5_1_39BFAA (ChildrenGutMicrobialGEMs), a genome-scale metabolic model of Ruminococcus sp. 5: 10 reactions.

1. L-Tyrosine:2-oxoglutarate aminotransferase, EC 2.6.1.1
   2-Oxoglutarate + L-Tyrosine <-> L-Glutamate + p-hydroxyphenylpyruvate  (cytosol)

2. rxn03397, EC 2.1.1.-
   S-Adenosyl-L-methionine + 2-Octaprenyl-6-methoxy-1,4-benzoquinone -> H+ + S-Adenosyl-homocysteine + 2-Octaprenyl-3-methyl-6-methoxy-1,4-benzoquinone  (cytosol)
   Genes: unknown gene

3. 2-Octaprenyl-3-methyl-6-methoxy-1,4-benzoquinone ,NADPH2:oxygen, EC 1.14.13.-
   NADPH + O2 + 2-Octaprenyl-3-methyl-6-methoxy-1,4-benzoquinone -> H2O + NADP + 2-Octaprenyl-3-methyl-5-hydroxy-6-methoxy-1,4-benzoquinone  (cytosol)
   Genes: unknown gene

4. 3-demethylubiquinone-9 3-o-methyltransferase, EC 2.1.1.64
   S-Adenosyl-L-methionine + 2-Octaprenyl-3-methyl-5-hydroxy-6-methoxy-1,4-benzoquinone -> S-Adenosyl-homocysteine + Ubiquinone-8  (cytosol)
   Genes: unknown gene

5. O-succinylbenzoate-CoA synthase, EC 4.2.1.-
   SHCHC -> H2O + Succinylbenzoate  (cytosol)
   Genes: unknown gene

6. O-Succinylbenzoate:CoA ligase (AMP-forming), EC 6.2.1.26
   H+ + ATP + CoA + Succinylbenzoate -> PPi + AMP + Succinylbenzoyl-CoA  (cytosol)
   Genes: unknown gene

7. 2-octaprenyl-6-hydroxyphenol methylase, EC 2.1.1.222
   S-Adenosyl-L-methionine + 2-Octaprenyl-6-hydroxyphenol -> H+ + S-Adenosyl-homocysteine + 2-Octaprenyl-6-methoxyphenol  (cytosol)
   Genes: unknown gene

8. Hydroxybenzoate octaprenyltransferase, EC 2.5.1.-
   Farnesylfarnesylgeraniol + 4-Hydroxybenzoate -> PPi + 3-Octaprenyl-4-hydroxybenzoate  (cytosol)
   Genes: unknown gene

9. Octaprenyl-hydroxybenzoate decarboxylase, EC 4.1.1.-
   H+ + 3-Octaprenyl-4-hydroxybenzoate -> CO2 + 2-Octaprenylphenol  (cytosol)

10. Chorismate hydroxymutase, EC 5.4.4.2
   Chorismate -> Isochorismate  (cytosol)
   Genes: unknown gene

Subsystem: Ubiquinone and other terpenoid-quinone biosynthesis